One subsystem of Model Exported from COBRA Toolbox (hongzhonglu/yeast_GEM_multi_omics_analysis), a genome-scale metabolic model of Saccharomyces cerevisiae S288C: 103 reactions and 18 genes.

reaction | equation | compartment | EC | gene rule | PMID
3-hexaprenyl-4,5-dihydroxybenzoate transport | 3-hexaprenyl-4,5-dihydroxybenzoic acid (s_0212) <-> 3-hexaprenyl-4,5-dihydroxybenzoic acid (s_0213) | cytoplasm | - | - | -
ADP/ATP transporter | ADP (s_0394) + ATP (s_0437) <-> ADP (s_0397) + ATP (s_0434) | cytoplasm | - | PET9 or AAC3 or AAC1 | -
aspartate-glutamate transporter | L-aspartate (s_0975) + L-glutamate (s_0991) -> L-aspartate (s_0973) + L-glutamate (s_0993) | cytoplasm | - | AGC1 | -
citrate transport | citrate (s_0522) + phosphoenolpyruvate (s_1361) <-> citrate (s_0524) + phosphoenolpyruvate (s_1360) | cytoplasm | - | CTP1 | -
coenzyme A transport | CoA (s_0529) -> CoA (s_0532) | cytoplasm | - | LEU5 | -
D-lactate transport | (R)-lactate (s_0025) + H+ (s_0794) -> (R)-lactate (s_0027) + H+ (s_0799) | cytoplasm | - | - | -
D-lactate/pyruvate antiport | (R)-lactate (s_0025) + pyruvate (s_1401) <-> (R)-lactate (s_0027) + pyruvate (s_1399) | cytoplasm | - | - | -
iron (II) transport | iron(2+) (s_0924) -> iron(2+) (s_0926) | cytoplasm | - | MRS3 or MRS4 | -
isopentenyl diphosphate transport | isopentenyl diphosphate (s_0943) <-> isopentenyl diphosphate (s_0945) | cytoplasm | - | - | -
L-glutamate transport | L-glutamate (s_0991) -> L-glutamate (s_0993) | cytoplasm | - | AGC1 | -
malate transport | (S)-malate (s_0066) + phosphate (s_1326) -> (S)-malate (s_0068) + phosphate (s_1322) | cytoplasm | - | DIC1 | -
ornithine transport | H+ (s_0794) + ornithine (s_1268) -> H+ (s_0799) + ornithine (s_1266) | cytoplasm | - | ORT1 | -
pentaprenyl diphosphate transport | pentaprenyl diphosphate (s_1311) <-> pentaprenyl diphosphate (s_1313) | cytoplasm | - | - | -
succinate transport | phosphate (s_1326) + succinate (s_1458) -> phosphate (s_1322) + succinate (s_1460) | cytoplasm | - | DIC1 | -
succinate-fumarate transport | fumarate (s_0727) + succinate (s_1458) -> fumarate (s_0725) + succinate (s_1460) | cytoplasm | - | SFC1 | -
2-dehydro-3-deoxy-D-arabino-heptonate7-phohsphate transport | 7-phospho-2-dehydro-3-deoxy-D-arabino-heptonic acid (s_0349) <-> 7-phospho-2-dehydro-3-deoxy-D-arabino-heptonic acid (s_0350) | cytoplasm | - | - | -
2-dehydropantoate transport | 2-dehydropantoate (s_0149) <-> 2-dehydropantoate (s_0150) | cytoplasm | - | - | -
2-isopropylmalate transport | 2-isopropylmalate (s_0162) <-> 2-isopropylmalate (s_0164) | cytoplasm | - | OAC1 | -
2-methyl-1-butanol transport | 2-methylbutanol (s_0169) <-> 2-methylbutanol (s_0171) | cytoplasm | - | - | -
2-methylbutanal transport | 2-methylbutanal (s_0166) <-> 2-methylbutanal (s_0168) | cytoplasm | - | - | -
2-methylpropanal transport | isobutyraldehyde (s_0937) <-> isobutyraldehyde (s_0939) | cytoplasm | - | - | -
2-oxobutanoate transporter | 2-oxobutanoate (s_0178) <-> 2-oxobutanoate (s_0179) | cytoplasm | - | AQR1 or JEN1 | -
2-phenylethanol transport | 2-phenylethanol (s_0187) <-> 2-phenylethanol (s_0185) | cytoplasm | - | - | -
3-carboxy-4-methyl-2-oxopentanoate transport | (2S)-2-isopropyl-3-oxosuccinate (s_0010) <-> (2S)-2-isopropyl-3-oxosuccinate (s_0011) | cytoplasm | - | - | -
3-methyl-2-oxopentanoate transport | (S)-3-methyl-2-oxopentanoate (s_0056) <-> (S)-3-methyl-2-oxopentanoate (s_0060) | cytoplasm | - | - | -
3-methylbutanal transport | 3-methylbutanal (s_0234) <-> 3-methylbutanal (s_0236) | cytoplasm | - | - | -
3-octaprenyl-4-hydroxybenzoate transport | 3-hexaprenyl-4-hydroxybenzoic acid (s_0215) <-> 3-hexaprenyl-4-hydroxybenzoic acid (s_0216) | cytoplasm | - | - | -
4-aminobenzoate transport | 4-aminobenzoate (s_0271) <-> 4-aminobenzoate (s_0273) | cytoplasm | - | - | -
4-aminobutanal transport | 4-aminobutanal (s_0274) <-> 4-aminobutanal (s_0275) | cytoplasm | - | - | -
4-aminobutyrate transport | gamma-aminobutyrate (s_0734) <-> gamma-aminobutyrate (s_0738) | cytoplasm | - | - | -
4-hydroxy-2-oxoglutarate transport | 4-hydroxy-2-oxoglutarate (s_0282) <-> 4-hydroxy-2-oxoglutarate (s_0283) | cytoplasm | - | - | -
4-hydroxybenzoate transport | 4-hydroxybenzoate (s_0286) <-> 4-hydroxybenzoate (s_0287) | cytoplasm | - | - | -
5-aminolevulinate transport | 5-aminolevulinate (s_0315) <-> 5-aminolevulinate (s_0317) | cytoplasm | - | - | -
acetaldehyde transport | acetaldehyde (s_0361) <-> acetaldehyde (s_0359) | cytoplasm | - | - | -
adenine transport | adenine (s_0383) <-> adenine (s_0385) | cytoplasm | - | - | -
asparagine transport | L-asparagine (s_0969) -> L-asparagine (s_0971) | cytoplasm | - | GNP1 | -
CO2 transport | CO2 (s_0456) <-> CO2 (s_0460) | cytoplasm | - | - | -
D-erythrose 4-phosphate transport | D-erythrose 4-phosphate (s_0551) <-> D-erythrose 4-phosphate (s_0552) | cytoplasm | - | - | -
dhnpt transport | 7,8-dihydroneopterin (s_0343) <-> 7,8-dihydroneopterin (s_0344) | cytoplasm | - | - | -
dihydrofolate transport | dihydrofolic acid (s_0625) <-> dihydrofolic acid (s_0626) | cytoplasm | - | - | -
dihydropteroate transport | 7,8-dihydropteroate (s_0347) <-> 7,8-dihydropteroate (s_0348) | cytoplasm | - | - | -
dihydroxyacetone phosphate transport | dihydroxyacetone phosphate (s_0632) <-> dihydroxyacetone phosphate (s_0629) | cytoplasm | - | - | -
ethanol transport, mitochondrial | ethanol (s_0680) <-> ethanol (s_0682) | cytoplasm | - | - | -
farnesyl diphosphate transport | farnesyl diphosphate (s_0190) <-> farnesyl diphosphate (s_0191) | cytoplasm | - | - | -
formate transport | formate (s_0724) -> formate (s_0722) | cytoplasm | - | - | -
glycerol-3-phosphate shuttle | glycerol 3-phosphate (s_0767) <-> glycerol 3-phosphate (s_0770) | cytoplasm | - | - | -
glycine transport | L-glycine (s_1003) <-> L-glycine (s_1005) | cytoplasm | - | YMC1 | -
glycoaldehyde transport | glycolaldehyde (s_0775) <-> glycolaldehyde (s_0777) | cytoplasm | - | - | -
guanine transport | guanine (s_0787) <-> guanine (s_0789) | cytoplasm | - | - | -
guanosine transport | guanosine (s_0790) -> guanosine (s_0792) | cytoplasm | - | - | -
hydroxymethylglutaryl-CoA transport | 3-hydroxy-3-methylglutaryl-CoA (s_0218) <-> 3-hydroxy-3-methylglutaryl-CoA (s_0221) | cytoplasm | - | - | -
indole-3-acetaldehyde transport | indol-3-ylacetaldehyde (s_0850) <-> indol-3-ylacetaldehyde (s_0852) | cytoplasm | - | - | -
indole-3-acetate transport | indole-3-acetate (s_0853) <-> indole-3-acetate (s_0854) | cytoplasm | - | - | -
isoamyl alcohol transport | isoamylol (s_0929) <-> isoamylol (s_0931) | cytoplasm | - | - | -
isobutyl alcohol transport | isobutanol (s_0932) <-> isobutanol (s_0934) | cytoplasm | - | - | -
L-alanine transport | L-alanine (s_0957) -> L-alanine (s_0955) | cytoplasm | - | - | -
L-erythro-4-hydroxyglutamate transport | erythro-4-hydroxy-L-glutamic acid (s_0677) <-> erythro-4-hydroxy-L-glutamic acid (s_0678) | cytoplasm | - | - | -
L-isoleucine transport | L-isoleucine (s_1018) -> L-isoleucine (s_1016) | cytoplasm | - | - | -
L-proline transport | L-proline (s_1035) <-> L-proline (s_1037) | cytoplasm | - | - | -
methionine transport | L-methionine (s_1031) -> L-methionine (s_1029) | cytoplasm | - | GNP1 | -
NH3 transport | ammonium (s_0419) <-> ammonium (s_0421) | cytoplasm | - | - | -
O2 transport | oxygen (s_1275) <-> oxygen (s_1278) | cytoplasm | - | - | -
panthetheine 4'-phosphate transport | pantetheine 4'-phosphate (s_1307) <-> pantetheine 4'-phosphate (s_1308) | cytoplasm | - | - | -
phenylacetaldehyde transport | phenylacetaldehyde (s_1318) <-> phenylacetaldehyde (s_1320) | cytoplasm | - | - | -
phenylalanine transport | L-phenylalanine (s_1032) -> L-phenylalanine (s_1034) | cytoplasm | - | - | -
protoporphyrinogen IX transport | protoporphyrinogen (s_1384) <-> protoporphyrinogen (s_1385) | cytoplasm | - | - | -
PRPP transport | PRPP (s_1386) <-> PRPP (s_1387) | cytoplasm | - | - | -
pyrophosphate transport | diphosphate (s_0633) <-> diphosphate (s_0636) | cytoplasm | - | - | -
quinolinate transport | quinolinate (s_1403) <-> quinolinate (s_1404) | cytoplasm | - | - | -
riboflavin transport | riboflavin (s_1405) -> riboflavin (s_1407) | cytoplasm | - | - | -
S-adenosyl-L-homocysteine transport | S-adenosyl-L-homocysteine (s_1413) <-> S-adenosyl-L-homocysteine (s_1415) | cytoplasm | - | - | -
serine transport | L-serine (s_1039) <-> L-serine (s_1042) | cytoplasm | - | GNP1 | -
threonine transport | L-threonine (s_1045) -> L-threonine (s_1047) | cytoplasm | - | GNP1 | -
tryptophan transport | L-tryptophan (s_1048) -> L-tryptophan (s_1050) | cytoplasm | - | - | -
tryptophol transport | tryptophol (s_1529) <-> tryptophol (s_1531) | cytoplasm | - | - | -
tyrosine transport | L-tyrosine (s_1051) -> L-tyrosine (s_1053) | cytoplasm | - | - | -
valine transport | L-valine (s_1056) <-> L-valine (s_1058) | cytoplasm | - | - | -
water diffusion | H2O (s_0803) <-> H2O (s_0807) | cytoplasm | - | - | -
proton leak | H+ (s_0794) -> H+ (s_0799) | cytoplasm | - | - | -
heme a transport | heme a (s_0811) <-> heme a (s_3714) | cytoplasm | - | - | -
N-acetyl-L-glutamate transport | N-acetyl-L-glutamate (s_4173) <-> N-acetyl-L-glutamate (s_1192) | cytoplasm | - | - | -
nicotinate transport | H+ (s_0794) + nicotinate (s_1219) <-> H+ (s_0799) + nicotinate (s_1221) | cytoplasm | - | - | -
propionyl-CoA transport | ATP + H2O + propionyl-CoA -> ADP + H+ + phosphate + propionyl-CoA | cytoplasm | - | - | -
oleate transport | oleate (s_1260) <-> oleate (s_3677) | cytoplasm | - | - | -
L-glutamine transport | L-glutamine (s_0999) <-> L-glutamine (s_3755) | cytoplasm | - | - | -
O-acetyl-L-serine transport | O-acetyl-L-serine (s_1234) <-> O-acetyl-L-serine (s_3905) | cytoplasm | - | - | -
hydrogen sulfide transport | hydrogen sulfide (s_0841) <-> hydrogen sulfide (s_3906) | cytoplasm | - | - | -
L-cysteinylglycine transport | H+ (s_0794) + L-cysteinylglycine (s_0983) <-> H+ (s_0799) + L-cysteinylglycine (s_3925) | cytoplasm | - | - | -
thiosulfate transport | thiosulfate (s_4113) <-> thiosulfate (s_4010) | cytoplasm | - | - | -
sulphite transport | sulphite (s_1469) <-> sulphite (s_4011) | cytoplasm | - | - | -
ethyl hexanoate transport, mitochondrial | ethyl hexanoate (s_4212) <-> ethyl hexanoate (s_4221) | cytoplasm | - | - | -
ethyl octanoate transport, mitochondrial | ethyl octanoate (s_4214) <-> ethyl octanoate (s_4222) | cytoplasm | - | - | -
ethyl butanoate transport, mitochondrial | ethyl butanoate (s_4216) <-> ethyl butanoate (s_4223) | cytoplasm | - | - | -
hexyl acetate transport, mitochondrial | hexyl acetate (s_4218) -> hexyl acetate (s_4224) | cytoplasm | - | - | -
ethyl decanoate transport, mitochondrial | ethyl decanoate (s_4220) -> ethyl decanoate (s_4225) | cytoplasm | - | - | -
ethyl acetate transport, mitochondrial | ethyl acetate (s_4231) -> ethyl acetate (s_0685) | cytoplasm | - | - | -
1-propyl alcohol transport, mitochondrial | propanol (s_4235) <-> propanol (s_4233) | cytoplasm | - | - | -
methionol transport, mitochondrial | methionol (s_4241) <-> methionol (s_4239) | cytoplasm | - | - | -
tyrosol transport, mitochondrial | tyrosol (s_4247) <-> tyrosol (s_4245) | cytoplasm | - | - | -
ethyl propionate transport, mitochondrial | ethyl propionate (s_4253) <-> ethyl propionate (s_4261) | cytoplasm | - | - | -
polyphosphate transport, c-m | H+ (s_0794) + polyphosphate (s_4018) <-> H+ (s_0799) + polyphosphate (s_4291) | cytoplasm | - | - | -
2-oxoadipate and 2-oxoglutarate transport | 2-oxoadipic acid (s_0177) + 2-oxoglutarate (s_0180) <-> 2-oxoadipic acid (s_0176) + 2-oxoglutarate (s_0182) | cytoplasm | - | ODC2 or ODC1 | -
oxoglutarate/malate exchange | (S)-malate (s_0066) + 2-oxoglutarate (s_0182) -> (S)-malate (s_0068) + 2-oxoglutarate (s_0180) | cytoplasm | - | ODC2 or ODC1 | -

Genes: ODC2, ODC1, PET9, AAC3, AAC1, AGC1, CTP1, LEU5, MRS3, MRS4, DIC1, ORT1, SFC1, OAC1, AQR1, JEN1, GNP1, YMC1

Subsystem: Transport [c, m]